One subsystem of Leptolyngbya_sp.O-77 (paromita98/RECONSTRUCTION-OF-GENOME-SCALE-METABOLIC-MODEL), a genome-scale metabolic model of an organism or community that the file does not name: 4 reactions and 1 gene.

1. zeaxanthin,NADH:oxygen oxidoreductase, EC 1.14.15.21, 1.14.13.90
   H+ + O2 + NADH + Zeaxanthin → H2O + NAD + Antheraxanthin  (cytosol)
   Genes: NZ_AP017367_1_4635657_4636745

2. zeaxanthin,NADH:oxygen oxidoreductase, EC 1.14.15.21, 1.14.13.90
   H+ + O2 + NADH + Antheraxanthin → H2O + NAD + Violaxanthin  (cytosol)
   Genes: NZ_AP017367_1_4635657_4636745

3. zeaxanthin,NAD(P)H:oxygen oxidoreductase, EC 1.14.15.21, 1.14.13.90
   H+ + O2 + NADPH + Antheraxanthin → H2O + NADP + Violaxanthin  (cytosol)
   Genes: NZ_AP017367_1_4635657_4636745

4. zeaxanthin,NADPH:oxygen oxidoreductase, EC 1.14.15.21, 1.14.13.90
   H+ + O2 + NADPH + Zeaxanthin → H2O + NADP + Antheraxanthin  (cytosol)
   Genes: NZ_AP017367_1_4635657_4636745

Subsystem: capsanthin and capsorubin biosynthesis